Phosphatidylcholine/Phosphatidylethanolamine Biosynthesis PC(20:1(11Z)/20:1(11Z)) | PE(20:1(11Z)/20:1(11Z)) (SMP0100350, PW101378)

Organism: Drosophila melanogaster
Category: Metabolite Pathway / Metabolic

Reactions and transport
1. Ethanolamine + Adenosine triphosphate => Adenosine diphosphate + Hydrogen Ion + O-Phosphoethanolamine; enzyme: Ethanolamine kinase (eas)
2. Cytidine triphosphate + O-Phosphoethanolamine => CDP-Ethanolamine + Pyrophosphate; enzyme: Phosphoethanolamine cytidylyltransferase, isoform D (Pect); EC 2.7.7.14
3. CDP-Ethanolamine + DG(20:1(11Z)/20:1(11Z)/0:0) => Cytidine monophosphate + PE(20:1(11Z)/20:1(11Z)); enzyme: Bb in a boxcar, isoform B (bbc)
4. Transport: PE(20:1(11Z)/20:1(11Z)) [Endoplasmic Reticulum Membrane] => PE(20:1(11Z)/20:1(11Z)) [Mitochondrial Inner Membrane]
5. Transport: PS(20:1(11Z)/20:1(11Z)) [Endoplasmic Reticulum Membrane] => PS(20:1(11Z)/20:1(11Z)) [Mitochondrial Inner Membrane]
6. PS(20:1(11Z)/20:1(11Z)) => PE(20:1(11Z)/20:1(11Z)) + Carbon dioxide; enzyme: Phosphatidylserine decarboxylase proenzyme, mitochondrial (Pisd)
7. Choline + Adenosine triphosphate => Adenosine diphosphate + Phosphorylcholine; enzyme: CG2201, isoform E (CG2201)
8. Cytidine triphosphate + Phosphorylcholine => CDP-Choline + Pyrophosphate; enzyme: CTP:phosphocholine cytidylyltransferase 1, isoform A (Pcyt1); EC 2.7.7.15
9. CDP-Choline + DG(20:1(11Z)/20:1(11Z)/0:0) => Cytidine monophosphate + PC(20:1(11Z)/20:1(11Z)) + Hydrogen Ion; enzyme: Bb in a boxcar, isoform B (bbc)
10. PC(20:1(11Z)/20:1(11Z)) + L-Serine => Choline + PS(20:1(11Z)/20:1(11Z)); enzyme: CG4825, isoform A (Pss); EC 2.7.8.-

Proteins
CG4825, isoform A (Pss, Q9VPD3); Ethanolamine kinase (eas, P54352); CG2201, isoform E (CG2201, Q2PDP3); Phosphatidylserine decarboxylase proenzyme, mitochondrial (Pisd, Q9VCE0); CTP:phosphocholine cytidylyltransferase 1, isoform A (Pcyt1, Q7K4C7); Phosphoethanolamine cytidylyltransferase, isoform D (Pect, Q86PD6); Bb in a boxcar, isoform B (bbc, A1Z9E0)

Metabolites
Adenosine diphosphate; Adenosine triphosphate; CDP-Choline; CDP-Ethanolamine; Carbon dioxide; Choline; Cytidine monophosphate; Cytidine triphosphate; DG(20:1(11Z)/20:1(11Z)/0:0); Ethanolamine; Hydrogen Ion; L-Serine; O-Phosphoethanolamine; PC(20:1(11Z)/20:1(11Z)); PE(20:1(11Z)/20:1(11Z)); PS(20:1(11Z)/20:1(11Z)); Phosphorylcholine; Pyrophosphate

Summary
Phosphatidylcholines (PC) are a class of phospholipids that incorporate a phosphocholine headgroup into a diacylglycerol backbone. They are the most abundant phospholipid in eukaryotic cell membranes and has both structural and signalling roles. In eukaryotes, there exist two phosphatidylcholine biosynthesis pathways: the Kennedy pathway and the methylation pathway. The Kennedy pathway begins with the direct phosphorylation of free choline into phosphocholine followed by conversion into CDP-choline and subsequently phosphatidylcholine. It is the major synthesis route in animals. In the visualization, all enzymes that are dark green in colour are membrane-localized. The first reaction of the Kennedy pathway involves the cytosol-localized enzyme choline/ethanolamine kinase catalyzing the conversion of choline into phosphocholine. Second, choline-phosphate cytidylyltransferase, localized to the endoplasmic reticulum membrane, catalyzes the conversion of phosphocholine to CDP-choline. Last, choline/ethanolaminephosphotransferase catalyzes phosphatidylcholine biosynthesis from CDP-choline. A parallel Kennedy pathway forms phosphatidylethanolamine from ethanolamine. Phosphatidylethanolamines (PE) are a class of phospholipids that incorporate a phosphoric acid headgroup into a diacylglycerol backbone. They are the second most abundant phospholipid in eukaryotic cell membranes, and contrary to phosphatidylcholine, they are concentrated with phosphatidylserine in the cell membrane's inner leaflet. Phosphatidylethanolamine is also synthesized from phosphatidylserine at the mitochondrial inner membrane by phosphatidylserine decarboxylase. Phosphatidylserine, itself, is synthesized using a base-exchange reaction with phosphatidylcholine. This reaction is catalyzed by phosphatidylserine synthase which is located in the endoplasmic reticulum membrane.

References
PMID 21676256, PMID 10731132, PMID 12537568, PMID 12537572, PMID 7923374